Model Exported from COBRA Toolbox (emilpaulitz/PCM): galactolipid synthesis, eukaryotic pathway
Organism: an organism or community that the file does not name
15 reactions and 3 genes.

reaction | equation | compartment | EC | gene rule | PMID
MGDGS_h5: monogalactosyldiacylglycerol synthase | UDP-alpha-D-galactose [chloroplast] + [GL0201] DG(18:1(9Z)_18:2(9Z,12Z)) [chloroplastMembrane] → Uridine diphosphate [chloroplast] + H+, proton [chloroplast] + [GL0501] MGDG(18:1(9Z)/18:2(9Z,12Z)) [chloroplastMembrane] | several | 2.4.1.46 | - | -
FAD6_h12: omega-6 fatty acid desaturase, chloroplastic | O2, oxygen [chloroplast] + 2 H+, proton [chloroplast] + 2 Reduced ferredoxin [chloroplast] + [GL0501] MGDG(18:1(9Z)/18:2(9Z,12Z)) [chloroplastMembrane] → 2 H2O, water [chloroplast] + 2 Oxidized ferredoxin [chloroplast] + [GL0501] MGDG(18:2(9Z,12Z)/18:2(9Z,12Z)) [chloroplastMembrane] | several | 1.14.19.23 | ATBla_1_4G37880 | -
FAD7_8_h12_EXP_1: sn-2 acyl-lipid omega-3 desaturase, chloroplastic | O2, oxygen [chloroplast] + 2 H+, proton [chloroplast] + 2 Reduced ferredoxin [chloroplast] + [GL0501] MGDG(18:2(9Z,12Z)/18:2(9Z,12Z)) [chloroplastMembrane] → 2 H2O, water [chloroplast] + 2 Oxidized ferredoxin [chloroplast] + [GL0501] MGDG(18:2(9Z,12Z)_18:3(9Z,12Z,15Z)) [chloroplastMembrane] | several | 1.14.19.35 | ATBla_1_3G19980 | -
FAD7_8_h13_EXP_1: sn-2 acyl-lipid omega-3 desaturase, chloroplastic | O2, oxygen [chloroplast] + 2 H+, proton [chloroplast] + 2 Reduced ferredoxin [chloroplast] + [GL0501] MGDG(18:2(9Z,12Z)_18:3(9Z,12Z,15Z)) [chloroplastMembrane] → 2 H2O, water [chloroplast] + 2 Oxidized ferredoxin [chloroplast] + [GL0501] MGDG(18:3(9Z,12Z,15Z)/18:3(9Z,12Z,15Z)) [chloroplastMembrane] | several | 1.14.19.35 | ATBla_1_3G19980 | -
FAD7_8_h13_EXP_2: sn-2 acyl-lipid omega-3 desaturase, chloroplastic | O2, oxygen [chloroplast] + 2 H+, proton [chloroplast] + 2 Reduced ferredoxin [chloroplast] + [GL0501] MGDG(18:2(9Z,12Z)_18:3(9Z,12Z,15Z)) [chloroplastMembrane] → 2 H2O, water [chloroplast] + 2 Oxidized ferredoxin [chloroplast] + [GL0501] MGDG(18:3(9Z,12Z,15Z)/18:3(9Z,12Z,15Z)) [chloroplastMembrane] | several | 1.14.19.35 | ATBla_1_5G14400 | -
FAD7_8_h12_EXP_2: sn-2 acyl-lipid omega-3 desaturase, chloroplastic | O2, oxygen [chloroplast] + 2 H+, proton [chloroplast] + 2 Reduced ferredoxin [chloroplast] + [GL0501] MGDG(18:2(9Z,12Z)/18:2(9Z,12Z)) [chloroplastMembrane] → 2 H2O, water [chloroplast] + 2 Oxidized ferredoxin [chloroplast] + [GL0501] MGDG(18:2(9Z,12Z)_18:3(9Z,12Z,15Z)) [chloroplastMembrane] | several | 1.14.19.35 | ATBla_1_5G14400 | -
FAD6_h13: omega-6 fatty acid desaturase, chloroplastic | O2, oxygen [chloroplast] + 2 H+, proton [chloroplast] + 2 Reduced ferredoxin [chloroplast] + [GL0501] DGDG(18:1(9Z)_18:2(9Z,12Z)) [chloroplastMembrane] → 2 H2O, water [chloroplast] + 2 Oxidized ferredoxin [chloroplast] + [GL0501] DGDG(18:2(9Z,12Z)/18:2(9Z,12Z)) [chloroplastMembrane] | several | 1.14.19.23 | ATBla_1_4G37880 | -
FAD7_8_h15_EXP_1: sn-2 acyl-lipid omega-3 desaturase, chloroplastic | O2, oxygen [chloroplast] + 2 H+, proton [chloroplast] + 2 Reduced ferredoxin [chloroplast] + [GL0501] DGDG(18:2(9Z,12Z)/18:2(9Z,12Z)) [chloroplastMembrane] → 2 H2O, water [chloroplast] + 2 Oxidized ferredoxin [chloroplast] + [GL0501] DGDG(18:2(9Z,12Z)_18:3(9Z,12Z,15Z)) [chloroplastMembrane] | several | 1.14.19.35 | ATBla_1_3G19980 | -
FAD7_8_h16_EXP_1: sn-2 acyl-lipid omega-3 desaturase, chloroplastic | O2, oxygen [chloroplast] + 2 H+, proton [chloroplast] + 2 Reduced ferredoxin [chloroplast] + [GL0501] DGDG(18:2(9Z,12Z)_18:3(9Z,12Z,15Z)) [chloroplastMembrane] → 2 H2O, water [chloroplast] + 2 Oxidized ferredoxin [chloroplast] + [GL0501] DGDG(18:3(9Z,12Z,15Z)/18:3(9Z,12Z,15Z)) [chloroplastMembrane] | several | 1.14.19.35 | ATBla_1_3G19980 | -
FAD7_8_h16_EXP_2: sn-2 acyl-lipid omega-3 desaturase, chloroplastic | O2, oxygen [chloroplast] + 2 H+, proton [chloroplast] + 2 Reduced ferredoxin [chloroplast] + [GL0501] DGDG(18:2(9Z,12Z)_18:3(9Z,12Z,15Z)) [chloroplastMembrane] → 2 H2O, water [chloroplast] + 2 Oxidized ferredoxin [chloroplast] + [GL0501] DGDG(18:3(9Z,12Z,15Z)/18:3(9Z,12Z,15Z)) [chloroplastMembrane] | several | 1.14.19.35 | ATBla_1_5G14400 | -
FAD7_8_h15_EXP_2: sn-2 acyl-lipid omega-3 desaturase, chloroplastic | O2, oxygen [chloroplast] + 2 H+, proton [chloroplast] + 2 Reduced ferredoxin [chloroplast] + [GL0501] DGDG(18:2(9Z,12Z)/18:2(9Z,12Z)) [chloroplastMembrane] → 2 H2O, water [chloroplast] + 2 Oxidized ferredoxin [chloroplast] + [GL0501] DGDG(18:2(9Z,12Z)_18:3(9Z,12Z,15Z)) [chloroplastMembrane] | several | 1.14.19.35 | ATBla_1_5G14400 | -
FAD7_8_h11_EXP_1: sn-2 acyl-lipid omega-3 desaturase, chloroplastic | O2, oxygen [chloroplast] + 2 H+, proton [chloroplast] + 2 Reduced ferredoxin [chloroplast] + [GL0501] MGDG(16:0/18:2(9Z,12Z)), eukaryotic [chloroplastMembrane] → 2 H2O, water [chloroplast] + 2 Oxidized ferredoxin [chloroplast] + [GL0501] MGDG(16:0/18:3(9Z,12Z,15Z)), eukaryotic [chloroplastMembrane] | several | 1.14.19.35 | ATBla_1_3G19980 | -
FAD7_8_h11_EXP_2: sn-2 acyl-lipid omega-3 desaturase, chloroplastic | O2, oxygen [chloroplast] + 2 H+, proton [chloroplast] + 2 Reduced ferredoxin [chloroplast] + [GL0501] MGDG(16:0/18:2(9Z,12Z)), eukaryotic [chloroplastMembrane] → 2 H2O, water [chloroplast] + 2 Oxidized ferredoxin [chloroplast] + [GL0501] MGDG(16:0/18:3(9Z,12Z,15Z)), eukaryotic [chloroplastMembrane] | several | 1.14.19.35 | ATBla_1_5G14400 | -
FAD7_8_h14_EXP_1: sn-2 acyl-lipid omega-3 desaturase, chloroplastic | O2, oxygen [chloroplast] + 2 H+, proton [chloroplast] + 2 Reduced ferredoxin [chloroplast] + [GL0501] DGDG(16:0/18:2(9Z,12Z)), eukaryotic [chloroplastMembrane] → 2 H2O, water [chloroplast] + 2 Oxidized ferredoxin [chloroplast] + [GL0501] DGDG(16:0/18:3(9Z,12Z,15Z)), eukaryotic [chloroplastMembrane] | several | 1.14.19.35 | ATBla_1_3G19980 | -
FAD7_8_h14_EXP_2: sn-2 acyl-lipid omega-3 desaturase, chloroplastic | O2, oxygen [chloroplast] + 2 H+, proton [chloroplast] + 2 Reduced ferredoxin [chloroplast] + [GL0501] DGDG(16:0/18:2(9Z,12Z)), eukaryotic [chloroplastMembrane] → 2 H2O, water [chloroplast] + 2 Oxidized ferredoxin [chloroplast] + [GL0501] DGDG(16:0/18:3(9Z,12Z,15Z)), eukaryotic [chloroplastMembrane] | several | 1.14.19.35 | ATBla_1_5G14400 | -